Purine synthesis in Helicobacter pylori Hp H 43
Subsystem of AGORA2 Helicobacter pylori Hp H 43, a genome-scale metabolic model of Helicobacter pylori Hp H 43, version 2.01. It holds 11 reactions and 6 genes.
Reactions are grouped by the subsystem they have in other AGORA2 strains.

1. adenylsuccinate lyase (ADSL1r), EC 4.3.2.2
   N6-(1,2-Dicarboxyethyl)-AMP <=> AMP + Fumarate  (cytoplasm)
   Genes: WP_000893891.1 or AYS17_RS06115 or WP_000893891.1 or AYS17_RS06115

2. adenylosuccinate lyase (ADSL2r), EC 4.3.2.2
   (S)-2-[5-Amino-1-(5-phospho-D-ribosyl)imidazole-4-carboxamido]succinate <=> 5-Amino-1-(5-Phospho-D-ribosyl)imidazole-4-carboxamide + Fumarate  (cytoplasm)
   Genes: WP_000893891.1 or AYS17_RS06115 or AYS17_RS06115 or WP_000893891.1

3. Phosphoribosylaminoimidazolecarboxamide Formyltransferase (AICART), EC 2.1.2.3
   10-Formyltetrahydrofolate + 5-Amino-1-(5-Phospho-D-ribosyl)imidazole-4-carboxamide <=> 5-Formamido-1-(5-phospho-D-ribosyl)imidazole-4-carboxamide + 5,6,7,8-Tetrahydrofolate  (cytoplasm)

4. IMP Cyclohydrolase (IMPC), EC 2.1.2.3, 3.5.4.10
   H2O + IMP <=> 5-Formamido-1-(5-phospho-D-ribosyl)imidazole-4-carboxamide  (cytoplasm)

5. Glutamine Phosphoribosyldiphosphate Amidotransferase (GLUPRT), EC 2.4.2.14
   L-glutamine + H2O + 5-Phospho-alpha-D-ribose 1-diphosphate => L-glutamate + Diphosphate + 5-Phospho-beta-D-ribosylamine  (cytoplasm)
   Genes: AYS17_RS01270 or WP_000651784.1

6. phosphoribosylglycinamide synthetase (PRAGS), EC 6.3.4.13
   ATP + Glycine + 5-Phospho-beta-D-ribosylamine => ADP + N1-(5-Phospho-D-ribosyl)glycinamide + H+ + phosphate  (cytoplasm)
   Genes: 992048.3.334.peg

7. phosphoribosylglycinamide formyltransferase, irreversible (GARFTi), EC 2.1.2.2
   10-Formyltetrahydrofolate + N1-(5-Phospho-D-ribosyl)glycinamide => N2-Formyl-N1-(5-phospho-D-ribosyl)glycinamide + H+ + 5,6,7,8-Tetrahydrofolate  (cytoplasm)

8. Phosphoribosylformylglycinamidine Synthase (PRFGS), EC 6.3.5.3
   ATP + N2-Formyl-N1-(5-phospho-D-ribosyl)glycinamide + L-glutamine + H2O => ADP + 2-(Formamido)-N1-(5-phospho-D-ribosyl)acetamidine + L-glutamate + H+ + phosphate  (cytoplasm)

9. phosphoribosylaminoimidazole synthase (PRAIS), EC 6.3.3.1
   ATP + 2-(Formamido)-N1-(5-phospho-D-ribosyl)acetamidine => ADP + 5-amino-1-(5-phospho-D-ribosyl)imidazole + 2 H+ + phosphate  (cytoplasm)
   Genes: 992048.3.1256_11.peg

10. Phosphoribosylaminoimidazole carboxylase (AIRC4), EC 4.1.1.21
   5-amino-1-(5-phospho-D-ribosyl)imidazole + ATP + Bicarbonate => 5-amino-1-(5-phospho-D-ribosyl)imidazole-4-carboxylate + ADP + H+ + phosphate  (cytoplasm)

11. phosphoribosylaminoimidazolesuccinocarboxamide synthase (PRASCSi), EC 6.3.2.6
   5-amino-1-(5-phospho-D-ribosyl)imidazole-4-carboxylate + L-aspartate + ATP => (S)-2-[5-Amino-1-(5-phospho-D-ribosyl)imidazole-4-carboxamido]succinate + ADP + H+ + phosphate  (cytoplasm)